One subsystem of ModelinRefCondition_dgdg184_6_9_12_15_c (bgoli/cbmpy-dev), a genome-scale metabolic model of an organism or community that the file does not name: 19 reactions.
The model file names no subsystems; reactions are grouped by the subsystem or pathway that their identifiers have in BiGG, VMH, KEGG or MetaCyc, so a group may be only a fragment of its pathway.

1. precorrin-6A reductase, EC 1.3.1.54
   H+ + NADPH + Precorrin 6A => NADP+ + Precorrin 6B  (cytosol)

2. precorrin-6Y C5,15-methyltransferase (decarboxylating), EC 2.1.1.132
   2 S-Adenosyl-L-methionine + Precorrin 6B => 2 H+ + CO2 + 2 S-Adenosyl-L-homocysteine + Precorrin 8  (cytosol)

3. Hydrogenobyrinate  <=> Hydrogenobyrinate a,c diamide
   2 ATP + H2O + 2 L-Glutamine + Reduced ferredoxin + Hydrogenobyrinate => 2 ADP + H+ + Diphosphate + 2 L-Glutamate + Oxidized ferredoxin + Hydrogenobyrinate a,c diamide  (cytosol)

4. chlorophyll a synthase, EC 2.5.1.62
   H+ + Chlorophyllide a + Phytyl diphosphate => Diphosphate + Chlorophyll a  (cytosol)

5. precorrin-2 C20-methyltransferase, EC 2.1.1.130
   S-Adenosyl-L-methionine + dihydrosirohydrochlorin => H+ + S-Adenosyl-L-homocysteine + Precorrin 3 A  (cytosol)

6. Precorrin 3A + Oxygen <=> Precorrin 3B
   H+ + 0.5 O2 + Precorrin 3 A => Precorrin 3B  (cytosol)

7. precorrin-3B C17-methyltransferase, EC 2.1.1.131
   S-Adenosyl-L-methionine + Precorrin 3B => 3 H+ + S-Adenosyl-L-homocysteine + Precorrin 4  (cytosol)

8. precorrin-4 C11-methyltransferase, EC 2.1.1.133
   S-Adenosyl-L-methionine + Precorrin 4 => H+ + S-Adenosyl-L-homocysteine + Precorrin 5  (cytosol)

9. cob(I)yrinic acid a,c-diamide adenosyltransferase, EC 2.5.1.17
   ATP + H+ + Cob(I)yrinate a,c diamide => Adenosyl cobyrinate diamide + Inorganic triphosphate  (cytosol)

10. uroporphyrinogen decarboxylase (uroporphyrinogen I), EC 4.1.1.37
   4 H+ + Uroporphyrinogen I => 4 CO2 + Coproporphyrinogen I  (cytosol)

11. Mg-protoporphyrin IX magnesium-lyase, EC 6.6.1.1
   ATP + H2O + Protoporphyrin + magnesium <=> ADP + 3 H+ + Phosphate + Magnesium protoporphyrin  (cytosol)

12. S-adenosyl-L-methionine_magnesium-protoporphyrin-IX O-methyltransferase, EC 2.1.1.11
   S-Adenosyl-L-methionine + Magnesium protoporphyrin => S-Adenosyl-L-homocysteine + Magnesium protoporphyrin monomethyl ester  (cytosol)

13. magnesium-protoporphyrin-IX 13-monomethyl ester,NADPH_h2o oxidoreductase (hydroxylating)
   H2O + NADP+ + Magnesium protoporphyrin monomethyl ester => H+ + NADPH + 13(1)-Hydroxy-magnesium-protoporphyrin IX 13-monomethyl ester  (cytosol)

14. magnesium-protoporphyrin-IX 13-monomethyl ester,NADPH_oxygen oxidoreductase (hydroxylating), EC 1.14.13.81
   H+ + O2 + NADPH + 13(1)-Hydroxy-magnesium-protoporphyrin IX 13-monomethyl ester => 2 H2O + NADP+ + 13(1)-Oxo-magnesium-protoporphyrin IX 13-monomethyl ester  (cytosol)

15. magnesium-protoporphyrin-IX 13-monomethyl ester NADPH_oxygen oxidoreductase (hydroxylating), EC 1.14.13.81
   H+ + O2 + NADPH + 13(1)-Oxo-magnesium-protoporphyrin IX 13-monomethyl ester => 2 H2O + NADP+ + Divinylprotochlorophyllide  (cytosol)

16. divinyl protochlorophyllide a 8-vinyl-reductase, EC 1.3.1.75
   H+ + NADPH + Divinylprotochlorophyllide => NADP+ + Protochlorophyllide  (cytosol)

17. magnesium-protoporphyrin-IX 13-monomethyl ester,NADPH
   NADP+ + 13(1)-Oxo-magnesium-protoporphyrin IX 13-monomethyl ester => H+ + NADPH + Divinylprotochlorophyllide  (cytosol)

18. magnesium-protoporphyrin-IX 13-monomethyl ester,NADPH
   NADP+ + 13(1)-Hydroxy-magnesium-protoporphyrin IX 13-monomethyl ester => H+ + NADPH + 13(1)-Oxo-magnesium-protoporphyrin IX 13-monomethyl ester  (cytosol)

19. magnesium-protoporphyrin-IX 13-monomethyl ester,NADPH_oxygen oxidoreductase (hydroxylating), EC 1.14.13.81
   H+ + O2 + NADPH + Magnesium protoporphyrin monomethyl ester => H2O + NADP+ + 13(1)-Hydroxy-magnesium-protoporphyrin IX 13-monomethyl ester  (cytosol)

Subsystem: Porphyrin and chlorophyll metabolism